# Porphyrin Metabolism (SMP0442270)

Organism: Bacteroides graminisolvens DSM 19988 = JCM 15093
Category: Metabolite Pathway / Metabolic
Propagated by homology from SMP0000953

## Description
The metabolism of porphyrin begins with with glutamic acid being processed by an ATP-driven glutamyl-tRNA synthetase by interacting with hydrogen ion and tRNA(Glu), resulting in amo, pyrophosphate and L-glutamyl-tRNA(Glu) Glutamic acid. Glutamic acid can be obtained as a result of L-glutamate metabolism pathway, glutamate / aspartate : H+ symporter GltP, glutamate:sodium symporter or a glutamate / aspartate ABC transporter . L-glutamyl-tRNA(Glu) Glutamic acid interacts with a NADPH glutamyl-tRNA reductase resulting in a NADP, a tRNA(Glu) and a (S)-4-amino-5-oxopentanoate. This compound interacts with a glutamate-1-semialdehyde aminotransferase resulting a 5-aminolevulinic acid. This compound interacts with a porphobilinogen synthase resulting in a hydrogen ion, water and porphobilinogen. The latter compound interacts with water resulting in hydroxymethylbilane synthase resulting in ammonium, and hydroxymethylbilane. Hydroxymethylbilane can either be dehydrated to produce uroporphyrinogen I or interact with a uroporphyrinogen III synthase resulting in a water molecule and a uroporphyrinogen III. Uroporphyrinogen I interacts with hydrogen ion through a uroporphyrinogen decarboxylase resulting in a carbon dioxide and a coproporphyrinogen I Uroporphyrinogen III can be metabolized into precorrin by interacting with a S-adenosylmethionine through a siroheme synthase resulting in hydrogen ion, an s-adenosylhomocysteine and a precorrin-1. On the other hand, Uroporphyrinogen III interacts with hydrogen ion through a uroporphyrinogen decarboxylase resulting in a carbon dioxide and a Coproporphyrinogen III. Precorrin-1 reacts with a S-adenosylmethionine through a siroheme synthase resulting in a S-adenosylhomocysteine and a Precorrin-2. The latter compound is processed by a NAD dependent uroporphyrin III C-methyltransferase [multifunctional] resulting in a NADH and a sirohydrochlorin. This compound then interacts with Fe 2+ uroporphyrin III C-methyltransferase [multifunctional] resulting in a hydrogen ion and a siroheme. The siroheme is then processed in sulfur metabolism pathway. Uroporphyrinogen III can be processed in anaerobic or aerobic condition. Anaerobic: Uroporphyrinogen III interacts with an oxygen molecule, a hydrogen ion through a coproporphyrinogen III oxidase resulting in water, carbon dioxide and protoporphyrinogen IX. The latter compound then interacts with an 3 oxygen molecule through a protoporphyrinogen oxidase resulting in 3 hydrogen peroxide and a Protoporphyrin IX Aerobic: Uroporphyrinogen III reacts with S-adenosylmethionine through a coproporphyrinogen III dehydrogenase resulting in carbon dioxide, 5-deoxyadenosine, L-methionine and protoporphyrinogen IX. The latter compound interacts with a meanquinone through a protoporphyrinogen oxidase resulting in protoporphyrin IX. The protoporphyrin IX interacts with Fe 2+ through a ferrochelatase resulting in a hydrogen ion and a ferroheme b. The ferroheme b can either be incorporated into the oxidative phosphorylation as a cofactor of the enzymes involved in that pathway or it can interact with hydrogen peroxide through a catalase HPII resulting in a heme D. Heme D can then be incorporated into the oxidative phosphyrlation pathway as a cofactor of the enzymes involved in that pathway. Ferroheme b can also interact with water and a farnesyl pyrophosphate through a heme O synthase resulting in a release of pyrophosphate and heme O. Heme O is then incorporated into the Oxidative phosphorylation pathway.